Organism: Homo sapiens
Category: Metabolite Pathway / Metabolic

Steps
1. NADH + Dihydroxyacetone phosphate + Hydrogen Ion => NAD + Glycerol 3-phosphate; catalysed by Glycerol-3-phosphate dehydrogenase [NAD(+)], cytoplasmic (GPD1)
2. Decanoyl-CoA + Glycerol 3-phosphate => Coenzyme A + LPA(10:0/0:0); catalysed by Glycerol-3-phosphate acyltransferase 1, mitochondrial (GPAM)
3. Isotetracosanoyl-CoA + LPA(10:0/0:0) => Coenzyme A + PA(10:0/i-24:0); catalysed by 1-acyl-sn-glycerol-3-phosphate acyltransferase alpha (AGPAT1)
4. Water + PA(10:0/i-24:0) => DG(10:0/i-24:0/0:0) + Phosphate; catalysed by Phosphatidate phosphatase LPIN1 (LPIN1)
5. DG(10:0/i-24:0/0:0) + Isooctadecanoyl-CoA => Coenzyme A + TG(10:0/i-24:0/i-18:0); catalysed by Diacylglycerol O-acyltransferase 1 (DGAT1)

Linked pathways
Glycolysis via Dihydroxyacetone phosphate

Proteins
Glycerol-3-phosphate acyltransferase 1, mitochondrial (GPAM, Q9HCL2); Glycerol-3-phosphate dehydrogenase [NAD(+)], cytoplasmic (GPD1, P21695); 1-acyl-sn-glycerol-3-phosphate acyltransferase alpha (AGPAT1, Q99943); Diacylglycerol O-acyltransferase 1 (DGAT1, O75907); Phosphatidate phosphatase LPIN1 (LPIN1, Q14693)

Metabolites
Coenzyme A; DG(10:0/i-24:0/0:0); Decanoyl-CoA; Dihydroxyacetone phosphate; Glycerol 3-phosphate; Hydrogen Ion; Isooctadecanoyl-CoA; Isotetracosanoyl-CoA; LPA(10:0/0:0); NAD; NADH; PA(10:0/i-24:0); Phosphate; TG(10:0/i-24:0/i-18:0); Water

Summary
A triglyceride (TG, triacylglycerol, TAG, or triacylglyceride) is an ester derived from glycerol and three fatty acids. Triglycerides are the main constituents of body fat in humans and other animals, as well as vegetable fat. They are also present in the blood to enable the bidirectional transference of adipose fat and blood glucose from the liver, and are a major component of human skin oils. (Wikipedia) De novo biosynthesis of triglycerides is also known as the phosphatidic acid pathway, and it is mainly associated with the liver and adipose tissue. All membrane-localized enzymes are coloured dark green in the image. First, dihydroxyacetone phosphate (or glycerone phosphate) from glycolysis is used by the cytosolic enzyme glycerol-3-phosphate dehydrogenase [NAD(+)] to synthesize sn-glycerol 3-phosphate. Second, the mitochondrial outer membrane enzyme glycerol-3-phosphate acyltransferase esterifies an acyl-group to the sn-1 position of sn-glycerol 3-phosphate to form 1-acyl-sn-glycerol 3-phosphate (lysophosphatidic acid or LPA). The next three steps are localized to the endoplasmic reticulum membrane. The enzyme 1-acyl-sn-glycerol-3-phosphate acyltransferase converts LPA into phosphatidic acid (1,2-diacyl-sn-glycerol 3-phosphate) by esterifying an acyl-group to the sn-2 position of the glycerol backbone. Next, magnesium-dependent phosphatidate phosphatase catalyzes the conversion of phosphatidic acid into diacylglycerol. Last, the enzyme diacylglycerol O-acyltransferase synthesizes triacylglycerol from diacylglycerol and a fatty acyl-CoA.

References
PMID 18238778, PMID 21873652, PMID 16214399, PMID 8944226, PMID 24549054, PMID 7772607, PMID 14702039, PMID 17974005

Pathway: De Novo Triacylglycerol Biosynthesis TG(10:0/i-24:0/i-18:0) (SMP0032404, PW033303)